iCHO2291_ec (LewisLabUCSD/iCHO3K): TETRAHYDROBIOPTERIN METABOLISM
Organism: an organism or community that the file does not name
16 reactions and 7 genes.

- H2O + GTP => H+ + Formate + 7,8-dihydroneopterin 3'-triphosphate(4-) in the cytoplasm. GTP cyclohydrolase I (EC 3.5.4.16), encoded by 100750667.
- 7,8-dihydroneopterin 3'-triphosphate(4-) => triphosphate(4-) + 6-pyruvoyl-5,6,7,8-tetrahydropterin in the cytoplasm. 6-pyruvoyltetrahydropterin synthase (EC 4.2.3.12), encoded by 100750756.
- H+ + NADPH(-4) + 6-pyruvoyl-5,6,7,8-tetrahydropterin => NADP(-3) + 6-Lactoyl-5,6,7,8-tetrahydropterin in the cytoplasm. 6-Lactoyl-5,6,7,8-tetrahydropterin:NADP+ 2-oxidoreductase (EC 1.1.1.220), encoded by 100767396.
- H+ + NADPH(-4) + 6-Lactoyl-5,6,7,8-tetrahydropterin => NADP(-3) + 5,6,7,8-tetrahydrobiopterin in the cytoplasm. L-Tryptophan,tetrahydrobiopterin:oxygen oxidoreductase (5-hydroxylating) Tryptophan metabolism EC:1.14.16.4 (EC 1.1.1.153), encoded by 100767396.
- O2 + L-phenylalanine + 5,6,7,8-tetrahydrobiopterin => H2O + 6,7-dihydrobiopterin + L-tyrosine in the cytoplasm. L-Phenylalanine,tetrahydrobiopterin:oxygen oxidoreductase (4-hydroxylating) (EC 1.14.16.1), encoded by 100774376.
- H+ + NADH(2-) + 6,7-dihydrobiopterin => NAD(1-) + 5,6,7,8-tetrahydrobiopterin in the cytoplasm. 6,7-dihydropteridine reductase (EC 1.5.1.34), encoded by 100769495.
- 5-Methyltetrahydrofolate + 6,7-dihydrobiopterin => H+ + 5,6,7,8-tetrahydrobiopterin + 5,10-Methylenetetrahydrofolate in the cytoplasm. 6,7-dihydropteridine reduction, no gene assigned.
- H+ + NADPH(-4) + 6,7-dihydrobiopterin => NADP(-3) + 5,6,7,8-tetrahydrobiopterin in the cytoplasm. 6,7-dihydropteridine reductase (NADPH) (EC 1.5.1.34), encoded by 100769495.
- H2O + 4 H+ + 7,8-dihydroneopterin 3'-triphosphate(4-) <=> 2,5-Diamino-6-(5-triphosphoryl-3,4-trihydroxy-2-oxopentyl)- amino-4-oxopyrimidine in the cytoplasm. 2-Amino-4-hydroxy-6-(erythro-1,2,3-trihydroxypropyl) dihydropteridine triphosphate 7,8-8,9-dihydrolase (EC 3.5.4.16), no gene assigned.
- 4 H+ + 2,5-Diaminopyrimidine nucleoside triphosphate <=> 2,5-Diamino-6-(5-triphosphoryl-3,4-trihydroxy-2-oxopentyl)- amino-4-oxopyrimidine in the cytoplasm. GTP 7,8-8,9-dihydrolase (EC 3.5.4.16), no gene assigned.
- H2O + Formamidopyrimidine nucleoside triphosphate <=> 5 H+ + Formate + 2,5-Diaminopyrimidine nucleoside triphosphate in the cytoplasm. Formamidopyrimidine nucleoside triphosphate 7,8-8,9-dihydrolase (EC 3.5.4.16), no gene assigned.
- H2O + GTP => H+ + Formate + 7,8-dihydroneopterin 3'-triphosphate(4-) in the nucleus. GTP cyclohydrolase I, nuclear (EC 3.5.4.16), encoded by 100750667.
- 7,8-dihydroneopterin 3'-triphosphate(4-) => triphosphate(4-) + 6-pyruvoyl-5,6,7,8-tetrahydropterin in the nucleus. 6-pyruvoyltetrahydropterin synthase, nuclear (EC 4.2.3.12), encoded by 100750756.
- H2O + 4 H+ + GTP => Formamidopyrimidine nucleoside triphosphate in the cytoplasm. GTP 7,8-8,9-dihydrolase (EC 3.5.4.16), encoded by 100750667.
- 3 H2O + 7,8-dihydroneopterin 3'-triphosphate(4-) <=> 2 H+ + 3 phosphate + Dihydroneopterin in the extracellular. 2-Amino-4-hydroxy-6-(erythro-1,2,3-trihydroxypropyl) dihydropteridine triphosphate phosphohydrolase (alkaline optimum) (EC 3.1.3.1), no gene assigned.
- 4a-hydroxytetrahydrobiopterin => H2O + 6,7-dihydrobiopterin in the cytoplasm. Tetrahydrobiopterin-4a-carbinolamine dehydratase (EC 4.2.1.96), encoded by (100767749) or (100762703).

Genes: 100769495, 100750667, 100750756, 100774376, 100767396, 100767749, 100762703